Path2Models BMID000000140331: D-Alanine metabolism
Organism: Streptobacillus moniliformis (strain ATCC 14647 / DSM 12112 / NCTC 10651 / 9901)
2 reactions and 4 genes.
The model assigns no subsystems; reactions are grouped by the KEGG pathway of their KEGG reaction, so a group may be only a fragment of its pathway. Arrows are two-way because the pipeline did not curate directions.

- H(+) + D-alanyl-D-alanine + ADP + phosphate <-> 2 D-alanine zwitterion + ATP in the intracellular. D-alanine:D-alanine ligase (ADP-forming) (EC 6.3.2.4), encoded by SMON_RS05475 [Smon_1078] or MetaCyc_GHY8_1112_MONOMER.
- D-alanine zwitterion <-> L-alanine zwitterion in the intracellular. alanine racemase (EC 5.1.1.1), encoded by alr [Smon_0933] or MetaCyc_GHY8_963_MONOMER.

Genes: SMON_RS05475, MetaCyc_GHY8_1112_MONOMER, alr, MetaCyc_GHY8_963_MONOMER